One subsystem of EX_glcn_e10.0-EX_tyr__L_e15.0Context_Model (extrevaro/e-merlin), a genome-scale metabolic model of Escherichia coli str. K-12 substr. MG1655: 3 reactions and 6 genes.
The model file names no subsystems; reactions are grouped by the subsystem or pathway that their identifiers have in BiGG, VMH, KEGG or MetaCyc, so a group may be only a fragment of its pathway.

reaction | equation | compartment | EC | gene rule | PMID
Cyanate aminohydrolase | Cyanate + 3 H+ + Bicarbonate => 2 CO2 + Ammonium | cytosol | 4.2.1.104 | cynS | -
Nitrate reductase (Ubiquinol-8) | Nitrate [periplasm] + Ubiquinol-8 [cytosol] => H2O [periplasm] + Nitrite [periplasm] + Ubiquinone-8 [cytosol] | several | - | napC and napB and napH and napG and napA | -
Nitrate reductase (Menaquinol-8) (periplasm) | Menaquinol 8 [cytosol] + Nitrate [periplasm] => H2O [periplasm] + Menaquinone 8 [cytosol] + Nitrite [periplasm] | several | 1.7.99.4 | napC and napB and napA | -

Genes: cynS, napC, napB, napH, napG, napA

Subsystem: Nitrogen metabolism